# Biosynthesis of nucleotide sugars - Helicobacter felis
KEGG pathway hfe01250
Organism: Helicobacter felis (Prokaryotes > Bacteria > Campylobacterota > Helicobacter)
Projected from a reference pathway through KEGG orthologs, so not all of it need apply to this organism.
Class: Pathway map

[UDP-MurNAc biosynthesis, Fru-6P => UDP-MurNAc (module M00995, complete in this genome)]
(1) D-Fructose 6-phosphate => D-Glucosamine 6-phosphate. L-Glutamine + D-Fructose 6-phosphate <=> L-Glutamate + D-Glucosamine 6-phosphate (R00768, EC 2.6.1.16). Catalysed by glutamine---fructose-6-phosphate transaminase (isomerizing): glmS (HFELIS_11450).
(2) D-Glucosamine 6-phosphate => alpha-D-Glucosamine 1-phosphate. alpha-D-Glucosamine 1-phosphate <=> D-Glucosamine 6-phosphate (R02060, EC 5.4.2.10). Catalysed by phosphoglucosamine mutase: HFELIS_06800.
(3) alpha-D-Glucosamine 1-phosphate => N-Acetyl-alpha-D-glucosamine 1-phosphate. Acetyl-CoA + alpha-D-Glucosamine 1-phosphate <=> CoA + N-Acetyl-alpha-D-glucosamine 1-phosphate (R05332, EC 2.3.1.157). Catalysed by bifunctional UDP-N-acetylglucosamine pyrophosphorylase / glucosamine-1-phosphate N-acetyltransferase: glmU (HFELIS_12380).
(4) N-Acetyl-alpha-D-glucosamine 1-phosphate => UDP-N-acetyl-alpha-D-glucosamine. UTP + N-Acetyl-alpha-D-glucosamine 1-phosphate <=> Diphosphate + UDP-N-acetyl-alpha-D-glucosamine (R00416, EC 2.7.7.23). Catalysed by bifunctional UDP-N-acetylglucosamine pyrophosphorylase / glucosamine-1-phosphate N-acetyltransferase: glmU.
(5) UDP-N-acetyl-alpha-D-glucosamine => UDP-N-acetyl-3-(1-carboxyvinyl)-D-glucosamine. Phosphoenolpyruvate + UDP-N-acetyl-alpha-D-glucosamine <=> UDP-N-acetyl-3-(1-carboxyvinyl)-D-glucosamine + Orthophosphate (R00660, EC 2.5.1.7). Catalysed by UDP-N-acetylglucosamine 1-carboxyvinyltransferase: murA (HFELIS_14030).
(6) UDP-N-acetyl-3-(1-carboxyvinyl)-D-glucosamine => UDP-N-acetylmuramate. UDP-N-acetylmuramate + NAD+ <=> UDP-N-acetyl-3-(1-carboxyvinyl)-D-glucosamine + NADH + H+ (R03191, EC 1.3.1.98). Catalysed by UDP-N-acetylmuramate dehydrogenase: murB (HFELIS_11200). Alternatively: UDP-N-acetylmuramate + NADP+ <=> UDP-N-acetyl-3-(1-carboxyvinyl)-D-glucosamine + NADPH + H+ (R03192, EC 1.3.1.98). Catalysed by UDP-N-acetylmuramate dehydrogenase: murB.

[CMP-Pse5Ac7Ac biosynthesis, UDP-GlcNAc => CMP-Pse5Ac7Ac (module M01007, complete in this genome)]
(1) UDP-N-acetyl-alpha-D-glucosamine => UDP-2-acetamido-2,6-dideoxy-beta-L-arabino-hexos-4-ulose. UDP-N-acetyl-alpha-D-glucosamine <=> UDP-2-acetamido-2,6-dideoxy-beta-L-arabino-hexos-4-ulose + H2O (R09697, EC 4.2.1.115). Catalysed by UDP-N-acetylglucosamine 4,6-dehydratase: flaA1 (HFELIS_04250).
(2) UDP-2-acetamido-2,6-dideoxy-beta-L-arabino-hexos-4-ulose => UDP-4-amino-4,6-dideoxy-N-acetyl-beta-L-altrosamine. UDP-4-amino-4,6-dideoxy-N-acetyl-beta-L-altrosamine + 2-Oxoglutarate <=> UDP-2-acetamido-2,6-dideoxy-beta-L-arabino-hexos-4-ulose + L-Glutamate (R09825, EC 2.6.1.92). Catalysed by UDP-4-amino-4,6-dideoxy-L-N-acetyl-beta-L-altrosamine transaminase: HFELIS_14250.
(3) UDP-4-amino-4,6-dideoxy-N-acetyl-beta-L-altrosamine => UDP-2,4-bis(acetamido)-2,4,6-trideoxy-beta-L-altropyranose. UDP-4-amino-4,6-dideoxy-N-acetyl-beta-L-altrosamine + Acetyl-CoA <=> UDP-2,4-bis(acetamido)-2,4,6-trideoxy-beta-L-altropyranose + CoA (R09842, EC 2.3.1.202). Catalysed by UDP-4-amino-4,6-dideoxy-N-acetyl-beta-L-altrosamine N-acetyltransferase: flaG1_flmH (HFELIS_15220).
(4) UDP-2,4-bis(acetamido)-2,4,6-trideoxy-beta-L-altropyranose => 2,4-Bis(acetamido)-2,4,6-trideoxy-beta-L-altropyranose. UDP-2,4-bis(acetamido)-2,4,6-trideoxy-beta-L-altropyranose + H2O <=> 2,4-Bis(acetamido)-2,4,6-trideoxy-beta-L-altropyranose + UDP (R09834, EC 3.6.1.57). Catalysed by UDP-2,4-diacetamido-2,4,6-trideoxy-beta-L-altropyranose hydrolase: flmD (HFELIS_15230).
(5) 2,4-Bis(acetamido)-2,4,6-trideoxy-beta-L-altropyranose => Pseudaminic acid. 2,4-Bis(acetamido)-2,4,6-trideoxy-beta-L-altropyranose + Phosphoenolpyruvate + H2O <=> Pseudaminic acid + Orthophosphate (R09841, EC 2.5.1.97). Catalysed by pseudaminic acid synthase: neuB3 (HFELIS_15210).
(6) Pseudaminic acid => CMP-pseudaminic acid. Pseudaminic acid + CTP <=> CMP-pseudaminic acid + Diphosphate (R09843, EC 2.7.7.81). Catalysed by pseudaminic acid cytidylyltransferase: neuA2 (HFELIS_15240).

[ADP-LDmanHep biosynthesis, sedoheptulose-7P => ADP-LDmanHep (module M00064, complete in this genome)]
(1) Sedoheptulose 7-phosphate <=> D-glycero-beta-D-manno-Heptose 7-phosphate (R05645, EC 5.3.1.28). Catalysed by D-sedoheptulose 7-phosphate isomerase: gmhA (HFELIS_10160).
(2) D-glycero-beta-D-manno-Heptose 7-phosphate => D-glycero-beta-D-manno-Heptose 1,7-bisphosphate. ATP + D-glycero-beta-D-manno-Heptose 7-phosphate <=> ADP + D-glycero-beta-D-manno-Heptose 1,7-bisphosphate (R05646, EC 2.7.1.167). Catalysed by D-beta-D-heptose 7-phosphate kinase / D-beta-D-heptose 1-phosphate adenosyltransferase: waaE (HFELIS_10190).
(3) D-glycero-beta-D-manno-Heptose 1,7-bisphosphate => D-glycero-beta-D-manno-Heptose 1-phosphate. D-glycero-beta-D-manno-Heptose 1,7-bisphosphate + H2O <=> D-glycero-beta-D-manno-Heptose 1-phosphate + Orthophosphate (R05647, EC 3.1.3.82). Catalysed by D-glycero-D-manno-heptose 1,7-bisphosphate phosphatase: gmhB (HFELIS_10210).
(4) D-glycero-beta-D-manno-Heptose 1-phosphate => ADP-D-glycero-beta-D-manno-heptose. ATP + D-glycero-beta-D-manno-Heptose 1-phosphate <=> Diphosphate + ADP-D-glycero-beta-D-manno-heptose (R05644, EC 2.7.7.70). Catalysed by D-beta-D-heptose 7-phosphate kinase / D-beta-D-heptose 1-phosphate adenosyltransferase: waaE.
(5) ADP-D-glycero-beta-D-manno-heptose <=> ADP-L-glycero-beta-D-manno-heptose (R05176, EC 5.1.3.20). Catalysed by ADP-L-glycero-D-manno-heptose 6-epimerase: waaD (HFELIS_10200).

[CMP-KDO biosynthesis, ribulose-5P => CMP-KDO (module M00063, complete in this genome)]
(1) D-Ribulose 5-phosphate => D-Arabinose 5-phosphate. D-Arabinose 5-phosphate <=> D-Ribulose 5-phosphate (R01530, EC 5.3.1.13). Catalysed by arabinose-5-phosphate isomerase: kpsF (HFELIS_11430).
(2) D-Arabinose 5-phosphate => 3-Deoxy-D-manno-octulosonate 8-phosphate. 3-Deoxy-D-manno-octulosonate 8-phosphate + Orthophosphate <=> Phosphoenolpyruvate + D-Arabinose 5-phosphate + H2O (R03254, EC 2.5.1.55). Catalysed by 2-dehydro-3-deoxyphosphooctonate aldolase (KDO 8-P synthase): kdsA (HFELIS_07560).
(3) 3-Deoxy-D-manno-octulosonate 8-phosphate => 3-Deoxy-D-manno-octulosonate. 3-Deoxy-D-manno-octulosonate 8-phosphate + H2O <=> 3-Deoxy-D-manno-octulosonate + Orthophosphate (R03350, EC 3.1.3.45). Catalysed by 3-deoxy-D-manno-octulosonate 8-phosphate phosphatase (KDO 8-P phosphatase): kdsC (HFELIS_12680).
(4) 3-Deoxy-D-manno-octulosonate => CMP-3-deoxy-D-manno-octulosonate. CTP + 3-Deoxy-D-manno-octulosonate <=> Diphosphate + CMP-3-deoxy-D-manno-octulosonate (R03351, EC 2.7.7.38). Catalysed by 3-deoxy-manno-octulosonate cytidylyltransferase (CMP-KDO synthetase): kdsB (HFELIS_01200).

[UDP-Glc biosynthesis, Glc => UDP-Glc (module M00549, complete in this genome)]
(1) alpha-D-Glucose => alpha-D-Glucose 6-phosphate. ATP + alpha-D-Glucose <=> ADP + alpha-D-Glucose 6-phosphate (R01786, EC 2.7.1.2). Catalysed by glucokinase: glk (HFELIS_04950).
(2) alpha-D-Glucose 6-phosphate => D-Glucose 1-phosphate. D-Glucose 1-phosphate <=> alpha-D-Glucose 6-phosphate (R00959, EC 5.4.2.2). Catalysed by phosphomannomutase / phosphoglucomutase: HFELIS_08330.
(3) D-Glucose 1-phosphate => UDP-glucose. UTP + D-Glucose 1-phosphate <=> Diphosphate + UDP-glucose (R00289, EC 2.7.7.9). Catalysed by UTP--glucose-1-phosphate uridylyltransferase: galU (HFELIS_14010).

[GDP-L-Fuc biosynthesis, GDP-Man => GDP-L-Fuc (module M01016, complete in this genome)]
(1) GDP-mannose => GDP-4-dehydro-6-deoxy-D-mannose. GDP-mannose <=> GDP-4-dehydro-6-deoxy-D-mannose + H2O (R00888, EC 4.2.1.47). Catalysed by GDPmannose 4,6-dehydratase: gmd (HFELIS_15170).
(2) GDP-4-dehydro-6-deoxy-D-mannose => GDP-L-fucose. GDP-L-fucose + NADP+ <=> GDP-4-dehydro-6-deoxy-D-mannose + NADPH + H+ (R05692, EC 1.1.1.271). Catalysed by GDP-L-fucose synthase: fcl (HFELIS_12760).

[GDP-D-Rha4N biosynthesis, Fru-6P => GDP-D-Rha4N (module M01006, partly present)]
(1) D-Fructose 6-phosphate <=> D-Mannose 6-phosphate. Reaction R00772. No gene is listed for this step.
(2) D-Mannose 6-phosphate <=> D-Mannose 1-phosphate (R01818, EC 5.4.2.8). Catalysed by phosphomannomutase / phosphoglucomutase: HFELIS_08330.
(3) D-Mannose 1-phosphate => GDP-mannose. GTP + D-Mannose 1-phosphate <=> Diphosphate + GDP-mannose (R00885, EC 2.7.7.13). Catalysed by mannose-1-phosphate guanylyltransferase: manC (HFELIS_15180).
(4) GDP-mannose => GDP-4-dehydro-6-deoxy-D-mannose. Reaction R00888 (gmd), as in step 1 of module M01016.
(5) GDP-4-dehydro-6-deoxy-D-mannose => GDP-4-amino-4,6-dideoxy-alpha-D-mannose. Reaction R10460. No gene is listed for this step.

[GDP-DDmanHep biosynthesis, sedoheptulose-7P => GDP-DDmanHep (module M01028, partly present)]
(1) Sedoheptulose 7-phosphate <=> D-glycero-alpha-D-manno-Heptose 7-phosphate (R09769, EC 5.3.1.28). Catalysed by D-sedoheptulose 7-phosphate isomerase: gmhA.
(2) D-glycero-alpha-D-manno-Heptose 7-phosphate => D-glycero-alpha-D-manno-Heptose 1,7-bisphosphate. Reaction R09770. No gene is listed for this step.
(3) D-glycero-alpha-D-manno-Heptose 1,7-bisphosphate => D-glycero-alpha-D-manno-Heptose 1-phosphate. D-glycero-alpha-D-manno-Heptose 1,7-bisphosphate + H2O <=> D-glycero-alpha-D-manno-Heptose 1-phosphate + Orthophosphate (R09771, EC 3.1.3.83). Catalysed by D-glycero-D-manno-heptose 1,7-bisphosphate phosphatase: gmhB.
(4) D-glycero-alpha-D-manno-Heptose 1-phosphate => GDP-D-glycero-alpha-D-manno-heptose. Reaction R09772. No gene is listed for this step.

[Further reactions]
- UDP-N-acetyl-alpha-D-glucosamine => N-Acetyl-D-mannosamine. UDP-N-acetyl-alpha-D-glucosamine + H2O <=> N-Acetyl-D-mannosamine + UDP (R00414, EC 3.2.1.183). Catalysed by UDP-N-acetylglucosamine 2-epimerase (hydrolysing): HFELIS_02730.
- CMP-N-acetylneuraminate <=> CMP-N-glycoloylneuraminate. CMP-N-acetylneuraminate + 2 Ferrocytochrome b5 + Oxygen + 2 H+ <=> CMP-N-glycoloylneuraminate + 2 Ferricytochrome b5 + H2O (R01115, EC 1.14.18.2). Catalysed by CMP-N-acetylneuraminate monooxygenase: HFELIS_01840, HFELIS_09990.
- UDP-N-acetyl-2-amino-2-deoxy-D-glucuronate => UDP-2-acetamido-2-deoxy-alpha-D-ribo-hex-3-uluronate. UDP-N-acetyl-2-amino-2-deoxy-D-glucuronate + NAD+ <=> UDP-2-acetamido-2-deoxy-alpha-D-ribo-hex-3-uluronate + NADH + H+ (R10140, EC 1.1.1.335). Catalysed by UDP-N-acetyl-2-amino-2-deoxyglucuronate dehydrogenase: HFELIS_04170.
- N,N'-Diacetyllegionaminate => CMP-N,N'-diacetyllegionaminate. CTP + N,N'-Diacetyllegionaminate <=> CMP-N,N'-diacetyllegionaminate + Diphosphate (R10182, EC 2.7.7.82). Catalysed by CMP-N,N'-diacetyllegionaminic acid synthase: siaB (HFELIS_02740).
- UDP-glucose <=> UDP-alpha-D-galactose (R00291, EC 5.1.3.2). Catalysed by UDP-glucose 4-epimerase: galE (HFELIS_08270).
- alpha-D-Glucose 6-phosphate <=> D-Fructose 6-phosphate (R13199, EC 5.3.1.9). Catalysed by glucose-6-phosphate isomerase: pgi1 (HFELIS_04960).

[Modules complete in this genome]
- CMP-KDO biosynthesis, ribulose-5P => CMP-KDO (M00063)
- ADP-LDmanHep biosynthesis, sedoheptulose-7P => ADP-LDmanHep (M00064)
- UDP-Glc biosynthesis, Glc => UDP-Glc (M00549)
- UDP-GlcNAc biosynthesis, prokaryotes, Fru-6P => UDP-GlcNAc (M00909)
- UDP-MurNAc biosynthesis, Fru-6P => UDP-MurNAc (M00995)
- GDP-L-Fuc biosynthesis, GDP-Man => GDP-L-Fuc (M01016)
- CMP-Pse5Ac7Ac biosynthesis, UDP-GlcNAc => CMP-Pse5Ac7Ac (M01007)
